Lysine biosynthesis in Helicobacter mustelae (strain ATCC 43772 / LMG 18044 / NCTC 12198 / 12198)
Subsystem of Path2Models BMID000000141355, a genome-scale metabolic model of Helicobacter mustelae (strain ATCC 43772 / LMG 18044 / NCTC 12198 / 12198). It holds 16 reactions and 22 genes.
The model assigns no subsystems; reactions are grouped by the KEGG pathway of their KEGG reaction, so a group may be only a fragment of its pathway. Arrows are two-way because the pipeline did not curate directions.

1. ATP:L-aspartate 4-phosphotransferase (MNXR861_i), EC 2.7.2.4
   ATP + L-aspartate(1-) <=> 4-phosphonato-L-aspartic acid(2-) + ADP  (intracellular)
   Genes: HMU01450 or MetaCyc_GJBK_155_MONOMER

2. L-Aspartate-4-semialdehyde:NADP+ oxidoreductase (phosphorylating) (MNXR832_i), EC 1.2.1.11
   H(+) + 4-phosphonato-L-aspartic acid(2-) + NADPH <=> L-aspartate 4-semialdehyde + NADP(+) + phosphate  (intracellular)
   Genes: HMU06750 or MetaCyc_GJBK_699_MONOMER

3. L-Homoserine:NAD+ oxidoreductase (MNXR3044_i), EC 1.1.1.3
   H(+) + NADH(2-) + L-aspartate 4-semialdehyde <=> L-homoserine zwitterion + NAD(+)  (intracellular)
   Genes: HMU09790

4. L-homoserine:NADP+ oxidoreductase (MNXR3045_i), EC 1.1.1.3
   H(+) + L-aspartate 4-semialdehyde + NADPH <=> L-homoserine zwitterion + NADP(+)  (intracellular)
   Genes: HMU09790 or MetaCyc_GJBK_1006_MONOMER

5. 2,3,4,5-Tetrahydrodipicolinate:NADP+ oxidoreductase (MNXR1556_i), EC 1.3.1.26
   H(+) + NADPH + (S)-2,3-dihydrodipicolinate <=> (S)-2,3,4,5-tetrahydrodipicolinate(2-) + NADP(+)  (intracellular)
   Genes: HMU09750

6. 2,3,4,5-Tetrahydrodipicolinate:NAD+ oxidoreductase (MNXR15595_i), EC 1.3.1.26
   H(+) + NADH(2-) + (S)-2,3-dihydrodipicolinate <=> (S)-2,3,4,5-tetrahydrodipicolinate(2-) + NAD(+)  (intracellular)
   Genes: HMU09750

7. N6-(L-1,3-Dicarboxypropyl)-L-lysine:NAD+ oxidoreductase (L-lysine-forming) (MNXR4761_i), EC 1.5.1.7
   H2O + L-saccharopine + NAD(+) <=> H(+) + NADH(2-) + 2-oxoglutarate + L-lysinium(1+)  (intracellular)
   Genes: HMU04660

8. N-Succinyl-L-2,6-diaminoheptanedioate:2-oxoglutarate amino-transferase (MNXR32377_i), EC 2.6.1.17
   L-2-succinylamino-6-oxoheptanedioate(3-) + L-glutamate <=> N-(3-carboxylatopropionyl)-LL-2,6-diaminopimelate(2-) + 2-oxoglutarate  (intracellular)
   Genes: MetaCyc_GJBK_1152_MONOMER

9. N-Succinyl-LL-2,6-diaminoheptanedioate amidohydrolase (MNXR4792_i), EC 3.5.1.18
   succinate(2-) + (2S,6S)-2,6-diaminopimelic acid dizwitterion <=> N-(3-carboxylatopropionyl)-LL-2,6-diaminopimelate(2-) + H2O  (intracellular)
   Genes: HMU08250 or MetaCyc_GJBK_851_MONOMER

10. meso-2,6-diaminoheptanedioate carboxy-lyase (L-lysine-forming) (MNXR1430_i), EC 4.1.1.20
   H(+) + meso-2,6-diaminopimelic acid dizwitterion <=> CO(2) + L-lysinium(1+)  (intracellular)
   Genes: HMU13140 or MetaCyc_GJBK_1347_MONOMER

11. Succinyl-CoA:2,3,4,5-tetrahydropyridine-2,6-dicarboxylate N-succinyltransferase (MNXR5036_i), EC 2.3.1.117
   H2O + (S)-2,3,4,5-tetrahydrodipicolinate(2-) + succinyl-CoA(5-) <=> CoA + L-2-succinylamino-6-oxoheptanedioate(3-)  (intracellular)
   Genes: HMU07740

12. R04336 (MNXR15641_i), EC 3.5.99.-
   H(+) + H2O + (S)-2,3,4,5-tetrahydrodipicolinate(2-) <=> (S)-2-amino-6-oxopimelate  (intracellular)

13. L-aspartate-4-semialdehyde hydro-lyase [adding pyruvate and cyclizing; (2S,4S)-4-hydroxy-2,3,4,5-tetrahydrodipicolinate-forming] (MNXR61396_i), EC 4.3.3.-, 4.3.3.7
   pyruvate + L-aspartate 4-semialdehyde <=> H(+) + H2O + (4S)-4-hydroxy-2,3,4,5-tetrahydro-(2S)-dipicolinate  (intracellular)
   Genes: HMU14030 or MetaCyc_GJBK_1436_MONOMER

14. UDP-N-acetylmuramoyl-L-alanyl-D-glutamyl-meso-2,6-diaminoheptanedioate:D-alanyl-D-alanine ligase(ADP-forming) (MNXR5251_i), EC 6.3.2.10, 6.3.2.15
   H(+) + UDP-N-acetylmuramoyl-L-alanyl-D-glutamyl-6-carboxy-L-lysyl-D-alanyl-D-alanine + ADP + phosphate <=> UDP-N-acetylmuramoyl-L-alanyl-D-gamma-glutamyl-meso-2,6-diaminoheptanedioate(4-) + ATP + D-alanyl-D-alanine  (intracellular)
   Genes: HMU04580 or MetaCyc_GJBK_479_MONOMER

15. UDP-N-acetylmuramoyl-L-alanyl-D-glutamate:(L)-meso-2,6-diaminoheptanedioate gamma-ligase (ADP-forming) (MNXR5186_i), EC 6.3.2.13
   H(+) + UDP-N-acetylmuramoyl-L-alanyl-D-gamma-glutamyl-meso-2,6-diaminoheptanedioate(4-) + ADP + phosphate <=> ATP + meso-2,6-diaminopimelic acid dizwitterion + UDP-N-acetylmuramoyl-L-alanyl-D-glutamate(4-)  (intracellular)
   Genes: HMU06400 or MetaCyc_GJBK_663_MONOMER

16. LL-2,6-Diaminoheptanedioate 2-epimerase (MNXR1432_i), EC 5.1.1.7
   (2S,6S)-2,6-diaminopimelic acid dizwitterion <=> meso-2,6-diaminopimelic acid dizwitterion  (intracellular)
   Genes: HMU00870 or MetaCyc_GJBK_85_MONOMER